Synthesis and degradation of ketone bodies in Nitrosococcus halophilus (strain Nc4)
Subsystem of Path2Models BMID000000141133, a genome-scale metabolic model of Nitrosococcus halophilus (strain Nc4). It holds 2 reactions and 4 genes.
The model assigns no subsystems; reactions are grouped by the KEGG pathway of their KEGG reaction, so a group may be only a fragment of its pathway. Arrows are two-way because the pipeline did not curate directions.

- CoA + acetoacetyl-CoA(4-) <-> 2 acetyl-CoA(4-) in the intracellular. Acetyl-CoA:acetyl-CoA C-acetyltransferase (EC 2.3.1.16, 2.3.1.9), encoded by Nhal_2480 or Nhal_2498.
- acetoacetate + acetyl-CoA(4-) <-> (3S)-3-hydroxy-3-methylglutaryl-CoA(5-) in the intracellular. (S)-3-hydroxy-3-methylglutaryl-CoA acetoacetate-lyase (acetyl-CoA-forming) (EC 4.1.3.4), encoded by Nhal_2501 or MetaCyc_GHH2_2537_MONOMER.

Genes: Nhal_2480, Nhal_2498, Nhal_2501, MetaCyc_GHH2_2537_MONOMER